One subsystem of Lactobacillus paracasei strain 525_LPAR (Tjmoutinho/Lactobacillus), a genome-scale metabolic model of Lacticaseibacillus paracasei: 8 reactions and 6 genes.
The model file names no subsystems; reactions are grouped by the subsystem or pathway that their identifiers have in BiGG, VMH, KEGG or MetaCyc, so a group may be only a fragment of its pathway.

1. Acetyl-L,L-diaminopimelate aminotransferase, EC 2.6.1.-
   2-Oxoglutarate + N-acetyl-LL-2,6-diaminopimelate ⇌ L-Glutamate + L-2-Acetamido-6-oxopimelate  (cytosol)
   Genes: 1597_._26_._peg_._1893 or 1597_._26_._peg_._2937

2. Acetyl-CoA:L-2,3,4,5-tetrahydrodipicolinate N2-acetyltransferase, EC 2.3.1.89
   H2O + Acetyl-CoA + tetrahydrodipicolinate ⇌ CoA + L-2-Acetamido-6-oxopimelate  (cytosol)
   Genes: 1597_._26_._peg_._2194

3. N6-Acetyl-LL-2,6-diaminoheptanedioate amidohydrolase, EC 3.5.1.47
   H2O + N-acetyl-LL-2,6-diaminopimelate ⇌ Acetate + LL-2,6-Diaminopimelate  (cytosol)
   Genes: 1597_._26_._peg_._2193

4. LL-2,6-Diaminoheptanedioate 2-epimerase, EC 5.1.1.7
   LL-2,6-Diaminopimelate ⇌ meso-2,6-Diaminopimelate  (cytosol)
   Genes: 1597_._26_._peg_._2197

5. meso-2,6-diaminoheptanedioate carboxy-lyase (L-lysine-forming), EC 4.1.1.20
   H+ + meso-2,6-Diaminopimelate ⇌ CO2 + L-Lysine  (cytosol)
   Genes: 1597_._26_._peg_._2195

6. UDP-N-acetylmuramoyl-L-alanyl-D-glutamate:(L)-meso-2,6-diaminoheptanedioate gamma-ligase (ADP-forming), EC 6.3.2.13
   ATP + meso-2,6-Diaminopimelate + UDP-N-acetylmuramoyl-L-alanyl-D-glutamate → ADP + Phosphate + H+ + UDP-N-acetylmuramoyl-L-alanyl-D-gamma-glutamyl-meso-2-6-diaminopimelate  (cytosol)

7. UDP-N-acetylmuramoyl-L-alanyl-D-glutamyl-meso-2,6-diaminoheptanedioate:D-alanyl-D-alanine ligase(ADP-forming), EC 6.3.2.10, 6.3.2.15
   ATP + Ala-Ala + UDP-N-acetylmuramoyl-L-alanyl-D-gamma-glutamyl-meso-2-6-diaminopimelate → ADP + Phosphate + H+ + UDP-N-acetylmuramoyl-L-alanyl-D-glutamyl-6-carboxy-L-lysyl-D-alanyl- D-alanine  (cytosol)

8. rxn03012, EC 3.5.99.-
   L-2-Amino-6-oxopimelate → H2O + H+ + tetrahydrodipicolinate  (cytosol)

Genes: 1597_._26_._peg_._1893, 1597_._26_._peg_._2937, 1597_._26_._peg_._2194, 1597_._26_._peg_._2197, 1597_._26_._peg_._2193, 1597_._26_._peg_._2195

Subsystem: Lysine biosynthesis